one carbon pool by folate in an organism or community that the file does not name
Subsystem of azo_vine (PNNL-CompBio/CONCERTO), a genome-scale metabolic model of an organism or community that the file does not name. It holds 8 reactions and 7 genes.

1. Glycine-cleavage complex, EC 1.4.4.2
   H+ + Glycine + Lipoylprotein -> CO2 + S Aminomethyldihydrolipoylprotein  (cytosol)
   Genes: Avin_47260 and Avin_47270 and Avin_26020

2. 5, 10 methylenetetrahydrofolate reductase NADPH, EC 1.5.1.20
   H+ + 5,10-Methylenetetrahydrofolate + NADPH -> 5-Methyltetrahydrofolate + NADP+  (cytosol)
   Genes: Avin_03550

3. Dihydrofolate:NAD+ oxidoreductase, EC 1.5.1.3
   H+ + NADH + Folate -> NAD+ + 7,8-Dihydrofolate  (cytosol)
   Genes: Avin_48090

4. 5,6,7,8-Tetrahydrofolate:NAD+ oxidoreductase, EC 1.5.1.3
   2 H+ + 2 NADH + Folate -> 2 NAD+ + 5,6,7,8-Tetrahydrofolate  (cytosol)
   Genes: Avin_48090

5. TetrahydrofolateL glutamate gamma ligase  ADP forming, EC 6.3.2.17
   ATP + 5,6,7,8-Tetrahydrofolate + L-Glutamate <-> H+ + ADP + Phosphate + Tetrahydrofolyl Glu 2  (cytosol)
   Genes: Avin_34150

6. 5,6,7,8-Tetrahydrofolate:NADP+ oxidoreductase, EC 1.5.1.3
   2 H+ + 2 NADPH + Folate -> 5,6,7,8-Tetrahydrofolate + 2 NADP+  (cytosol)
   Genes: Avin_48090

7. Dihydropteroate synthase, EC 2.5.1.15
   4-Aminobenzoate + 2 Amino 4 hydroxy 6 hydroxymethyl 7 8 dihydropteridine diphosphate -> Diphosphate + Dihydropteroate  (cytosol)
   Genes: Avin_42860

8. 10-Formyltetrahydrofolate:L-glutamate ligase (ADP-forming), EC 6.3.2.17
   10-Formyltetrahydrofolate + ATP + L-Glutamate -> ADP + Phosphate + 10-Formyltetrahydrofolyl L-glutamate  (cytosol)
   Genes: Avin_34150